Path2Models BMID000000142320: Folate biosynthesis
Organism: Bdellovibrio bacteriovorus str. Tiberius
17 reactions and 10 genes.
The model assigns no subsystems; reactions are grouped by the KEGG pathway of their KEGG reaction, so a group may be only a fragment of its pathway. Arrows are two-way because the pipeline did not curate directions.

- H(+) + NADH(2-) + folate <-> dihydrofolate(2-) + NAD(+) in the intracellular. dihydrofolate:NAD+ oxidoreductase (EC 1.5.1.3), encoded by Bdt_3156.
- H(+) + NADH(2-) + dihydrofolate(2-) <-> (6S)-5,6,7,8-tetrahydrofolate + NAD(+) in the intracellular. 5,6,7,8-tetrahydrofolate:NAD+ oxidoreductase (EC 1.5.1.3), encoded by Bdt_3156.
- 2 H(+) + 2 NADH(2-) + folate <-> (6S)-5,6,7,8-tetrahydrofolate + 2 NAD(+) in the intracellular. 5,6,7,8-tetrahydrofolate:NAD+ oxidoreductase (EC 1.5.1.3), encoded by Bdt_3156.
- H(+) + dihydrofolate(2-) + NADPH <-> NADP(+) + (6S)-5,6,7,8-tetrahydrofolate in the intracellular. 5,6,7,8-tetrahydrofolate:NADP+ oxidoreductase (EC 1.5.1.3), encoded by Bdt_3156.
- H(+) + NADPH + folate <-> dihydrofolate(2-) + NADP(+) in the intracellular. dihydrofolate:NADP+ oxidoreductase (EC 1.5.1.3), encoded by Bdt_3156.
- 2 H(+) + 2 NADPH + folate <-> 2 NADP(+) + (6S)-5,6,7,8-tetrahydrofolate in the intracellular. 5,6,7,8-tetrahydrofolate:NADP+ oxidoreductase (EC 1.5.1.3), encoded by Bdt_3156.
- 3 H(+) + 7-cyano-7-deazaguanine + 2 NADPH <-> 7-ammoniomethyl-7-deazaguanine + 2 NADP(+) in the intracellular. 7-aminomethyl-7-carbaguanine:NADP+ oxidoreductase (EC 1.7.1.13), encoded by Bdt_0086.
- H(+) + 2-Amino-4-hydroxy-6-hydroxymethyl-7,8-dihydropteridine diphosphate + AMP <-> ATP + 2-amino-6-(hydroxymethyl)-7,8-dihydropteridin-4-ol in the intracellular. ATP:2-amino-4-hydroxy-6-hydroxymethyl-7,8-dihydropteridine 6'-pyrophosphotransferase (EC 2.7.6.3), encoded by Bdt_0045.
- H(+) + H2O + GTP <-> Formamidopyrimidine nucleoside triphosphate in the intracellular. GTP 8,9-hydrolase (EC 3.5.4.16), encoded by Bdt_2460.
- H2O + Formamidopyrimidine nucleoside triphosphate <-> 2 H(+) + formate + triaminopyrimidine triphosphate in the intracellular. formamidopyrimidine nucleoside triphosphate amidohydrolase (EC 3.5.4.16), encoded by Bdt_2460.
- H(+) + triaminopyrimidine triphosphate <-> 2,5-Diamino-6-(5'-triphosphoryl-3',4'-trihydroxy-2'-oxopentyl)- amino-4-oxopyrimidine in the intracellular. 2,5-Diaminopyrimidine nucleoside triphosphate mutase (EC 3.5.4.16), encoded by Bdt_2460.
- H(+) + H2O + 7,8-dihydroneopterin 3'-triphosphate(4-) <-> 2,5-Diamino-6-(5'-triphosphoryl-3',4'-trihydroxy-2'-oxopentyl)- amino-4-oxopyrimidine in the intracellular. 2-Amino-4-hydroxy-6-(erythro-1,2,3-trihydroxypropyl) dihydropteridine triphosphate hydrolase (EC 3.5.4.16), encoded by Bdt_2460.
- H(+) + H2O + 7-cyano-7-deazaguanine + ADP + phosphate <-> NH4(+) + ATP + 7-carboxy-7-deazaguanine in the intracellular. 7-carboxy-7-carbaguanine:ammonia ligase (ADP-forming) (EC 6.3.4.20), encoded by Bdt_2184.
- H(+) + 6-carboxy-5,6,7,8-tetrahydropterin <-> NH4(+) + 7-carboxy-7-deazaguanine in the intracellular. 6-carboxy-5,6,7,8-tetrahydropterin ammonia-lyase (EC 4.3.99.3), encoded by Bdt_0037.
- 3 H2O + 7,8-dihydroneopterin 3'-triphosphate(4-) <-> 2 H(+) + 3 phosphate + 7,8-dihydroneopterin in the intracellular. 2-Amino-4-hydroxy-6-(erythro-1,2,3-trihydroxypropyl) dihydropteridine triphosphate phosphohydrolase (alkaline optimum) (EC 3.1.3.1), encoded by Bdt_2451.
- H(+) + triphosphate(4-) + 6-pyruvoyl-5,6,7,8-tetrahydropterin <-> H(+) + 7,8-dihydroneopterin 3'-triphosphate(4-) in the intracellular. 2-amino-4-hydroxy-6-(erythro-1,2,3-trihydroxypropyl) dihydropteridine triphosphate lyase (EC 4.2.3.12), encoded by Bdt_1832 or Bdt_1833 or Bdt_1939.
- H(+) + H2O + 7,8-dihydroneopterin 3'-triphosphate(4-) <-> 2 H(+) + 6-carboxy-5,6,7,8-tetrahydropterin + triphosphate(4-) + acetaldehyde in the intracellular. 7,8-dihydroneopterin 3'-triphosphate acetaldehyde-lyase (6-carboxy-5,6,7,8-tetrahydropterin and triphosphate-forming) (EC 4.1.2.50), encoded by Bdt_1832 or Bdt_1833 or Bdt_1939.